Urea cycle in Pseudomonas aeruginosa PA14
Subsystem of AGORA2 Pseudomonas aeruginosa PA14, a genome-scale metabolic model of Pseudomonas aeruginosa PA14, version 2.01. It holds 9 reactions and 17 genes.
Reactions are grouped by the subsystem they have in other AGORA2 strains.

- Acetyl-CoA + L-glutamate → N-acetyl-L-glutamate(2-) + CoA + H+ in the cytoplasm. N-acetylglutamate synthase (EC 2.3.1.1), encoded by 652611.13.402_19_1.peg or 652611.13.402_19_1.peg or 652611.13.5493_1.peg.
- N(2)-acetyl-L-ornithine + H2O ⇌ Acetate + Ornithine in the cytoplasm. Acetylornithine deacetylase, reversible (EC 3.5.1.14, 3.5.1.16), encoded by 652611.13.4546.peg or 652611.13.4826_14.peg or 652611.13.767_10.peg.
- L-arginine + Glycine ⇌ guanidinoacetic acid + Ornithine in the cytoplasm. Glycine Amidinotransferase, Cytosolic (EC 2.1.4.1), encoded by CIA_RS20610 or WP_003090868.1.
- Carbamoyl phosphate + Ornithine ⇌ L-citrulline + H+ + phosphate in the cytoplasm. ornithine carbamoyltransferase (EC 2.1.3.3), encoded by 652611.13.3595_21.peg or 652611.13.5527_21.peg.
- H+ + Ornithine → CO2 + Putrescine in the cytoplasm. Ornithine Decarboxylase (EC 4.1.1.17), encoded by WP_003094617.1 or CIA_RS33230 or WP_003096431.1.
- S-Adenosylmethioninamine + Putrescine → 5-Methylthioadenosine + H+ + Spermidine in the cytoplasm. Spermidine Synthase (EC 2.5.1.16), encoded by WP_003103196.1 or CIA_RS14725 or CIA_RS0106805.
- 2-acetamido-5-oxopentanoate + NADP+ + phosphate ⇌ N-acetyl-L-gamma-glutamyl phosphate(3-) + H+ + NADPH in the cytoplasm. N-acetyl-g-glutamyl-phosphate reductase (EC 1.2.1.38), encoded by 652611.13.5372.peg.
- L-arginine + H2O → Ornithine + Urea in the cytoplasm. Arginase (EC 3.5.3.1), encoded by WP_003141831.1.
- L-Glutamate 5-semialdehyde → 1-Pyrroline-5-carboxylate + H2O + H+ in the cytoplasm. L-Glutamate 5-Semialdehyde Dehydratase (Spontaneous), no gene assigned.